# Phosphonate and phosphinate metabolism - Sorangium cellulosum So ce56
KEGG pathway scl00440
Organism: Sorangium cellulosum So ce56 (Prokaryotes > Bacteria > Myxococcota > Sorangium)
Projected from a reference pathway through KEGG orthologs, so not all of it need apply to this organism.
Class: Metabolism > Metabolism of other amino acids

Natural products containing carbon-phosphorous bonds, so-called C-P compounds, are derivatives of phosphonate and phosphinate with substitution of alkyl group for hydrogen of phosphorus-hydrogen bonds. C-P compounds have been found in many organisms, but only protists and bacteria, mostly Actinobacteria, have biosynthetic capacity. A common reaction in the biosynthetic pathway is C-P bond forming reaction from phosphoenolpyruvate (PEP) to phosphonopyruvate (PnPy) catalyzed by PEP phosphomutase. 2-Aminoethylphosphonate (AEP) is the most abundant C-P compound in the natural world. AEP derivatives include phosphonoprotein, phosphonoglycan, and phosphonolipid. Other known C-P compounds are bioactive substances used in medicine (antibiotics) and agriculture (herbicide) such as fosfomycin, FR-33289, rhizocticin, and bialaphos.

## Reactions
* Phosphoenolpyruvate <=> 3-Phosphonopyruvate (R00661, EC 5.4.2.9). Catalysed by phosphoenolpyruvate phosphomutase: pepM (sce7305).
* Phosphonoacetaldehyde => Phosphonoacetate. Phosphonoacetaldehyde + NAD+ + H2O <=> Phosphonoacetate + NADH + H+ (R04251, EC 1.2.1.-). Catalysed by phosphonoacetaldehyde dehydrogenase: sce2550.
* Phosphonoacetate => Acetate. Phosphonoacetate + H2O <=> Acetate + Orthophosphate (R00318, EC 3.11.1.2). Catalysed by phosphonoacetate hydrolase: phnA (sce2551).
* 2-Aminoethylphosphonate => Phosphonoacetaldehyde. 2-Aminoethylphosphonate + Pyruvate <=> Phosphonoacetaldehyde + L-Alanine (R04152, EC 2.6.1.37). Catalysed by 2-aminoethylphosphonate-pyruvate transaminase: phnW (sce4777).
